One subsystem of 749219.3 (emmamglass/Bacterial_Pathogens_GENRE_Database), a genome-scale metabolic model of Moraxella catarrhalis RH4: 19 reactions and 12 genes.
The model file names no subsystems; reactions are grouped by the subsystem or pathway that their identifiers have in BiGG, VMH, KEGG or MetaCyc, so a group may be only a fragment of its pathway.
Gene identifiers with a prefix, such as anh:A6F65_00650, appear to be sequence matches in KEGG and can belong to other species.

- FAD + Isovaleryl-CoA <=> FADH2 + Dimethylacryloyl-CoA in the cytosol. Isovaleryl-Coa Dehydrogenase (EC 1.3.8.4, 1.3.99.10, 1.3.99.3), encoded by anh:A6F65_00650 or rpc:RPC_0737 or bme:BMEII0495 or hdn:Hden_1982.
- H2O + Dimethylacryloyl-CoA <=> 3-Hydroxyisovaleryl-CoA in the cytosol. Enoyl-Coa Hydratase, 3-Hydroxyisovaleryl-Coa Forming (EC 4.2.1.17), encoded by dex:HWD60_13890 or mct:MCR_0091 or anx:ACH33_09500.
- 2-Methylbutyryl-CoA + A <=> Tiglyl-CoA + AH2 in the cytosol. 2-Methylbutanoyl-Coa:(Acceptor) Oxidoreductase (EC 1.3.8.1, 1.3.99.12, 1.3.99.3), encoded by rpc:RPC_0737 or bme:BMEII0495 or fnu:FN1424 or hdn:Hden_1982.
- 2-methyl-3-hydroxy-butyryl-CoA <=> H2O + Tiglyl-CoA in the cytosol. Unsaturated Acyl-Coa Hydratase (EC 4.2.1.17), encoded by dex:HWD60_13890 or mct:MCR_0091 or anx:ACH33_09500.
- Isobutyryl-CoA + A <=> Methacrylyl-CoA + AH2 in the cytosol. 2-methylpropanoyl-CoA:(acceptor) 2,3-oxidoreductase (EC 1.3.8.1, 1.3.99.-, 1.3.99.12), encoded by rpc:RPC_0737 or bme:BMEII0495 or fnu:FN1424 or hdn:Hden_1982.
- H2O + Methacrylyl-CoA <=> (S)-3-Hydroxyisobutyryl-CoA in the cytosol. (S)-3-Hydroxyisobutyryl-CoA hydro-lyase (EC 4.2.1.17), encoded by dex:HWD60_13890 or mct:MCR_0091 or anx:ACH33_09500.
- NAD + 2-methyl-3-hydroxy-butyryl-CoA <=> NADH + H+ + 2-Methylacetoacetyl-CoA in the cytosol. (2S,3S)-3-hydroxy-2-methylbutanoyl-CoA:NAD+ oxidoreductase (EC 1.1.1.178, 1.1.1.35), encoded by mct:MCR_0091.
- 2-Methylacetoacetyl-CoA + CoA <=> Acetyl-CoA + Propionyl-CoA in the cytosol. Acetyl-Coa C-Acyltransferase (EC 2.3.1.16, 2.3.1.9), encoded by mct:MCR_0092.
- (2R)-3-hydroxy-2-methylpropanoate + NAD <=> (2S)-2-methyl-3-oxopropanoate + NADH + H+ in the cytosol. 3-Hydroxy-2-methylpropanoate:NAD+ oxidoreductase (EC 1.1.1.31, 1.1.1.35), encoded by mct:MCR_0091.
- 3-Oxo-2-methylpropanoate + H2O + NAD <=> Methylmalonate + NADH + 2 H+ in the cytosol. (S)-Methylmalonate semialdehyde:NAD+ oxidoreductase (EC 1.2.1.3), encoded by sld:T261_0279.
- 2-Oxoglutarate + L-Valine <=> L-Glutamate + 3-Methyl-2-oxobutanoate in the cytosol. Valine Transaminase (EC 2.6.1.42, 2.6.1.6), encoded by mct:MCR_1137.
- 2-Oxoglutarate + L-Isoleucine <=> L-Glutamate + 3MOP in the cytosol. Isoleucine Transaminase (EC 2.6.1.42), encoded by mct:MCR_1137.
- 2-Oxoglutarate + L-Leucine <=> L-Glutamate + 4MOP in the cytosol. BRANCHED-CHAINAMINOTRANSFERLEU-RXN (EC 2.6.1.42, 2.6.1.6, 2.6.1.67), encoded by mct:MCR_1137.
- TPP + 4MOP + H+ <=> 3-Methyl-1-hydroxybutyl-TPP + CO2 in the cytosol. 3-methyl-2-oxobutanoate dehydrogenase, 4-Methyl-2-oxopentanoate transforming (EC 1.2.4.4), encoded by vbs:EGM51_15505.
- Lipoamide + 3-Methyl-1-hydroxybutyl-TPP <=> S-(3-Methylbutanoyl)-dihydrolipoamide-E + TPP + H+ in the cytosol. rxn07433 (EC 1.2.4.4), encoded by vbs:EGM51_15505.
- 2-Methyl-1-hydroxybutyl-TPP + Lipoamide <=> S-(2-Methylbutanoyl)-dihydrolipoamide-E + TPP + H+ in the cytosol. rxn07435 (EC 1.2.4.4), encoded by vbs:EGM51_15505.
- TPP + H+ + 3MOP <=> CO2 + 2-Methyl-1-hydroxybutyl-TPP in the cytosol. 3-methyl-2-oxobutanoate dehydrogenase, 3-Methyl-2-oxopentanoate transforming (EC 1.2.4.4), encoded by vbs:EGM51_15505.
- 2-Methyl-1-hydroxypropyl-TPP + Lipoamide <=> TPP + S-(2-Methylpropionyl)-dihydrolipoamide in the cytosol. 3-methyl-2-oxobutanoate dehydrogenase, 2-Methyl-1-hydroxypropyl-ThPP transforming (EC 1.2.4.4), encoded by vbs:EGM51_15505.
- TPP + H+ + 3-Methyl-2-oxobutanoate <=> CO2 + 2-Methyl-1-hydroxypropyl-TPP in the cytosol. 3-methyl-2-oxobutanoate dehydrogenase (EC 1.2.4.4), encoded by vbs:EGM51_15505.

Subsystem: Valine, leucine and isoleucine degradation